One subsystem of iHsaEC21_CLEAN_with_HMPV_VBOF (MSBIDynamics/HMPV-Host-VBOF), a genome-scale metabolic model of an organism or community that the file does not name: 10 reactions and 17 genes.
The model file names no subsystems; reactions are grouped by the subsystem or pathway that their identifiers have in BiGG, VMH, KEGG or MetaCyc, so a group may be only a fragment of its pathway.

- N-acetyl-D-galactosamine 6-phosphate + H2O <=> D-galactosamine 6-phosphate + Acetate in the CCO-CYTOSOL. 3.5.1.80-RXN (EC 3.5.1.25), encoded by AMDHD2 [HS08639].
- D-galactono-1,4-lactone + H2O <=> D-galactonate + H+ in the CCO-CYTOSOL. GALACTONOLACTONASE-RXN (EC 3.1.1.25), encoded by PON3 [HS02819].
- D-Glucose + UDPgalactose <=> H+ + Lactose + UDP in the CCO-GOLGI-LUM. LACTOSE-SYNTHASE-RXN (EC 2.4.1.22), encoded by (B4GALT1 [HS01519] and LALBA [HS09571]) or B4GALT2 [HS04130].
- melibiose + H2O <=> D-galactopyranose + D-glucopyranose in the CCO-CYTOSOL. ALPHAGALACTOSID-RXN (EC 3.2.1.22), encoded by GLA [HS02389].
- H+ + D-galactopyranose + NADPH <=> NADP+ + galactitol in the CCO-CYTOSOL. RXN-12078 (EC 1.1.1.21), encoded by AKR1B1 [HS01502] or AKR1B10 [HS02925] or AKR1A1 [HS04133] or ADH1B [HS08983] or ZADH2 [HS11440] or PTGR2 [HS06681].
- stachyose + H2O <=> alpha-D-galactopyranose + raffinose in the CCO-CYTOSOL. RXN-11501 (EC 3.2.1.22), encoded by GLA [HS02389].
- ATP + alpha-D-galactopyranose => alpha-D-Galactose 1-phosphate + ADP + H+ in the CCO-CYTOSOL. galactokinase, encoded by GALK2 or GALK1 or GALK2.
- UDP-alpha-D-glucose + alpha-D-Galactose 1-phosphate <=> alpha-D-glucopyranose 1-phosphate + UDPgalactose in the CCO-CYTOSOL. GALACTURIDYLYLTRANS-RXN (EC 2.7.7.12), encoded by GALT [HS06274].
- H+ + UTP + alpha-D-glucopyranose 1-phosphate <=> Diphosphate + UDP-alpha-D-glucose in the CCO-CYTOSOL. UTP-glucose-1-phosphate uridylyltransferase, encoded by UGP2 or UGP2 or 7359_AT1.
- H+ + alpha-D-Galactose 1-phosphate + UTP <=> UDPgalactose + Diphosphate in the CCO-CYTOSOL. galactose-1-phosphate uridylyltransferase (EC 2.7.7.10, 2.7.7.64), encoded by GALT or GALT or GALT.

Genes: AMDHD2, PON3, B4GALT1, LALBA, B4GALT2, AKR1B1, AKR1B10, AKR1A1, ADH1B, ZADH2, PTGR2, GLA, GALT, GALK2, GALK1, UGP2, 7359_AT1

Subsystem: Galactose metabolism